One subsystem of Shewanella_halifaxensis_HAW-EB4_SEED_model (yw595/SEED), a genome-scale metabolic model of Shewanella halifaxensis: 3 reactions and 3 genes.

- L-Threonine <=> Glycine + Acetaldehyde in the cytosol. L-Threonine acetaldehyde-lyase (EC 4.1.2.5), encoded by peg.1180.
- Acetyl-CoA + Glycine <=> CoA + L-2-Amino-acetoacetate in the cytosol. Succinyl-CoA:glycine C-succinyl-transferase(decarboxylating) (EC 2.3.1.37), encoded by peg.4179.
- NAD + L-Threonine <=> NADH + H+ + L-2-Amino-acetoacetate in the cytosol. L-Threonine:NAD+ oxidoreductase (EC 1.1.1.103), encoded by peg.4180.

Genes: peg.1180, peg.4179, peg.4180

Subsystem: Threonine degradation